160491.19 (emmamglass/PATHGENN): Ubiquinone and other terpenoid-quinone biosynthesis
Organism: Streptococcus pyogenes str. Manfredo
7 reactions and 3 genes.
The model file names no subsystems; reactions are grouped by the subsystem or pathway that their identifiers have in BiGG, VMH, KEGG or MetaCyc, so a group may be only a fragment of its pathway.
Identifiers like cyb:CYB_2403 are KEGG genes, often of other species, which seem to stand in for this genome's matching genes.

1. RXN-2562 (rxn23800_c), EC 2.1.1.95
   delta-Tocopherol + S-Adenosyl-L-methionine -> beta-Tocopherol + S-Adenosyl-homocysteine + H+  (cytosol)
   Genes: cyb:CYB_2403

2. R05614 (rxn32357_c), EC 2.1.1.64
   2-Octaprenyl-3-methyl-5-hydroxy-6-methoxy-1,4-benzoquinone + S-Adenosyl-L-methionine <-> Ubiquinone-8 + S-Adenosyl-homocysteine + 3 H+  (cytosol)
   Genes: blau:DQQ01_10870

3. S-Adenosyl-L-Methionine:3-(All-Trans-Octaprenyl)Benzene-1,2-Diol 2-O-Methyltransferase (rxn03395_c), EC 2.1.1.222
   2-Octaprenyl-6-hydroxyphenol + S-Adenosyl-L-methionine <-> 2-Octaprenyl-6-methoxyphenol + S-Adenosyl-homocysteine + H+  (cytosol)
   Genes: blau:DQQ01_10870

4. S-Adenosyl-L-Methionine:3-Polyprenylcatechol 1-O-Methyltransferase; (rxn33220_c), EC 2.1.1.-, 2.1.1.222
   3-Polyprenylcatechol + S-Adenosyl-L-methionine <-> 2-Polyprenyl-6-methoxyphenol + S-Adenosyl-homocysteine + H+  (cytosol)
   Genes: blau:DQQ01_10870

5. R08781 (rxn15785_c), EC 2.1.1.114, 2.1.1.64
   2-Polyprenyl-3-methyl-5-hydroxy-6-methoxy-1,4-benzoquinone + S-Adenosyl-L-methionine <-> Q + S-Adenosyl-homocysteine  (cytosol)
   Genes: blau:DQQ01_10870

6. S-adenosyl-L-methionine:gamma-tocopherol 5-O-methyltransferase (rxn27334_c), EC 2.1.1.95
   gamma-Tocopherol + S-Adenosyl-L-methionine -> Vitamin E + S-Adenosyl-homocysteine + H+  (cytosol)
   Genes: cyb:CYB_2403

7. Tyrosine Transaminase (rxn37937_c), EC 2.6.1.1, 2.6.1.5, 2.6.1.57
   L-Tyrosine + 2-Oxoglutarate <-> p-hydroxyphenylpyruvate + L-Glutamate  (cytosol)
   Genes: mdv:C5Q96_00430